Glycolysis/gluconeogenesis in Helicobacter pylori GAM244Ai
Subsystem of AGORA2 Helicobacter pylori GAM244Ai, a genome-scale metabolic model of Helicobacter pylori GAM244Ai, version 2.01. It holds 23 reactions and 22 genes.
Reactions are grouped by the subsystem they have in other AGORA2 strains.

- Ethanol + NAD+ <-> Acetaldehyde + H+ + NADH in the cytoplasm. alcohol dehydrogenase (ethanol) (EC 1.1.1.1, 1.1.1.71), encoded by HMPREF1407_RS02015 or HMPREF1407_RS07620 or HMPREF1407_RS07620 or HMPREF1407_RS02015. Rhea 25293; KEGG R00754; MetaNetX MNXR95725.
- Acetaldehyde + H2O + NAD+ -> Acetate + 2 H+ + NADH in the cytoplasm. Aldehyde Dehydrogenase (Acetaldehyde, NAD) (EC 1.2.1.3, 1.2.1.5), encoded by WP_001944687.1. Rhea 25297; KEGG R00710; MetaNetX MNXR95749.
- Acetate + ATP + CoA -> Acetyl-CoA + AMP + Diphosphate in the cytoplasm. Acetyl Coenzyme A Synthetase (EC 6.2.1.1), encoded by HMPREF1407_RS06785 or WP_001945210.1. Rhea 23179; KEGG R00235; MetaNetX MNXR95413.
- S-Acetyldihydrolipoamide + CoA <-> Acetyl-CoA + dihydrolipoamide in the cytoplasm. pyruvate dehydrogenase (dihydrolipoamide) reversible (EC 2.3.1.12), no gene assigned. MetaNetX MNXR55828.
- dihydrolipoamide + NAD+ -> H+ + lipoamide + NADH in the cytoplasm. pyruvate dehydrogenase (dihydrolipoamide dehydrogenase) (EC 1.8.1.4), no gene assigned. MetaNetX MNXR55548.
- H+ + lipoamide + Pyruvate -> S-Acetyldihydrolipoamide + CO2 in the cytoplasm. pyruvate dehydrogenase (lipoamide) (EC 1.2.4.1), no gene assigned.
- D-Glycerate 2-phosphate <-> H2O + Phosphoenolpyruvate in the cytoplasm. Enolase (EC 4.2.1.11), encoded by 1159035.3.1145_3.peg. Rhea 10167; KEGG R00658; MetaNetX MNXR97932.
- D-Fructose 1,6-bisphosphate <-> Dihydroxyacetone phosphate + Glyceraldehyde 3-phosphate in the cytoplasm. Fructose-Bisphosphate Aldolase (EC 4.1.2.13), encoded by 1159035.3.1167_5.peg. Rhea 14732; KEGG R01068; MetaNetX MNXR99459.
- Dihydroxyacetone phosphate <-> Glyceraldehyde 3-phosphate in the cytoplasm. Triose-Phosphate Isomerase (EC 5.3.1.1), encoded by 1159035.3.1185_45.peg. KEGG R01015; MetaNetX MNXR104918.
- Glyceraldehyde 3-phosphate + NAD+ + phosphate <-> 3-Phospho-D-glyceroyl phosphate + H+ + NADH in the cytoplasm. Glyceraldehyde-3-Phosphate Dehydrogenase (EC 1.2.1.12, 1.2.1.59), encoded by 1159035.3.1452_11.peg or 1159035.3.709_11.peg. Rhea 10303; KEGG R01061; MetaNetX MNXR100040.
- 3-Phospho-D-glyceroyl phosphate <-> 2,3-bisphosphonato-D-glycerate(5-) + H+ in the cytoplasm. Diphosphoglyceromutase (EC 5.4.2.4), encoded by HMPREF1407_RS04940. MetaNetX MNXR97765.
- 3-Phospho-D-glycerate + ATP <-> 3-Phospho-D-glyceroyl phosphate + ADP in the cytoplasm. Phosphoglycerate Kinase (EC 2.7.2.3), encoded by 1159035.3.708_30.peg. Rhea 14804; KEGG R01512; MetaNetX MNXR102538.
- D-Fructose 1,6-bisphosphate + H2O -> D-Fructose 6-phosphate + phosphate in the cytoplasm. Fructose-Bisphosphatase (EC 3.1.3.11), encoded by 1159035.3.246_8.peg. MetaNetX MNXR99465.
- beta-D-glucose 6-phosphate <-> D-Fructose 6-phosphate in the cytoplasm. beta-D-Glucose 6-phosphate ketol-isomerase (EC 5.3.1.9), encoded by HMPREF1407_RS01270 or WP_001944137.1. MetaNetX MNXR82946.
- D-Glucose 6-phosphate <-> D-Fructose 6-phosphate in the cytoplasm. Glucose-6-Phosphate Isomerase (EC 5.3.1.9), encoded by 1159035.3.640_27.peg. MetaNetX MNXR102535.
- ATP + D-glucose -> ADP + D-Glucose 6-phosphate + H+ in the cytoplasm. Hexokinase (D-Glucose:ATP) (EC 2.7.1.1, 2.7.1.2), encoded by WP_001126904.1 or HMPREF1407_RS07625. Rhea 17828; KEGG R00299; MetaNetX MNXR100612.
- D-Glucose 6-phosphate <-> beta-D-glucose 6-phosphate in the cytoplasm. alpha-D-Glucose 6-phosphate ketol-isomerase (EC 5.3.1.9), encoded by WP_001944137.1 or HMPREF1407_RS01270. MetaNetX MNXR69084.
- D-Glucose 1-phosphate <-> D-Glucose 6-phosphate in the cytoplasm. Phosphoglucomutase (EC 5.4.2.2, 5.4.2.5, 5.4.2.8), encoded by HMPREF1407_RS04940. KEGG R08639; MetaNetX MNXR102548.
- ATP + beta D-glucose -> ADP + beta-D-glucose 6-phosphate + H+ in the cytoplasm. ATPD-glucose 6-phosphotransferase (EC 2.7.1.1), encoded by HMPREF1407_RS07625 or WP_001126904.1. MetaNetX MNXR5673.
- ATP + D-Tagatose 6-phosphate -> ADP + H+ + D-Tagatose 1,6-biphosphate in the cytoplasm. Phosphofructokinase (EC 2.7.1.11), encoded by WP_001945068.1. MetaNetX MNXR4173.
- D-Glycerate 2-phosphate <-> 3-Phospho-D-glycerate in the cytoplasm. Phosphoglycerate Mutase (EC 5.4.2.1, 5.4.2.11, 5.4.2.12), encoded by 1159035.3.1007_34.peg. Rhea 15904; KEGG R01518; MetaNetX MNXR102547.
- ATP + H2O + Pyruvate -> AMP + 2 H+ + Phosphoenolpyruvate + phosphate in the cytoplasm. phosphoenolpyruvate synthase (EC 2.7.9.2), encoded by WP_001944751.1 or HMPREF1407_RS04205. MetaNetX MNXR4414.
- D-Glyceraldehyde + H2O + NAD+ <-> D-glycerate + 2 H+ + NADH in the cytoplasm. D-Glyceraldehyde:NAD+ Oxidoreductase Ec:1.2.1.3, encoded by WP_001944687.1. MetaNetX MNXR2740.

Genes: HMPREF1407_RS06785, WP_001945210.1, HMPREF1407_RS02015, HMPREF1407_RS07620, WP_001944687.1, HMPREF1407_RS04940, 1159035.3.1145_3.peg, 1159035.3.1167_5.peg, 1159035.3.246_8.peg, WP_001944137.1, HMPREF1407_RS01270, 1159035.3.1452_11.peg, 1159035.3.709_11.peg, WP_001126904.1, HMPREF1407_RS07625, WP_001945068.1, 1159035.3.640_27.peg, 1159035.3.708_30.peg, 1159035.3.1007_34.peg, WP_001944751.1, HMPREF1407_RS04205, 1159035.3.1185_45.peg